# Metabolic pathways - Capsella rubella (pink shepherd's-purse) (part 2 of 14)
KEGG pathway crb01100
Organism: Capsella rubella (pink shepherd's-purse) (Eukaryotes > Plants > Eudicots > Mustard family)
Derived from the reference map by orthology, which does not show that the pathway is active here.

N-glycan precursor biosynthesis (module M00055, complete in this genome)
Step 14: (Glc)1 (GlcNAc)2 (Man)9 (PP-Dol)1 <=> (Glc)2 (GlcNAc)2 (Man)9 (PP-Dol)1. Dolichyl D-glucosyl phosphate + G10598 <=> Dolichyl phosphate + G10599 (R06263, EC 2.4.1.265). Catalysed by alpha-1,3-glucosyltransferase: 17888972.
Step 15: (Glc)2 (GlcNAc)2 (Man)9 (PP-Dol)1 <=> (Glc)3 (GlcNAc)2 (Man)9 (PP-Dol)1. Dolichyl D-glucosyl phosphate + G10599 <=> Dolichyl phosphate + G00008 (R06264, EC 2.4.1.256). Catalysed by alpha-1,2-glucosyltransferase: 17883736.

Reductive pentose phosphate cycle (Calvin cycle) (module M00165, complete in this genome)
Step 1: CO2 + D-Ribulose 1,5-bisphosphate <=> 3-Phospho-D-glycerate. D-Ribulose 1,5-bisphosphate + CO2 + H2O <=> 2 3-Phospho-D-glycerate (R00024, EC 4.1.1.39). Catalysed by ribulose-bisphosphate carboxylase large chain: rbcL (25194288); ribulose-bisphosphate carboxylase small chain: 17878197, 17878658, 17879562, 17895103.
Step 2: 3-Phospho-D-glycerate <=> 3-Phospho-D-glyceroyl phosphate. ATP + 3-Phospho-D-glycerate <=> ADP + 3-Phospho-D-glyceroyl phosphate (R01512, EC 2.7.2.3). Catalysed by phosphoglycerate kinase: 17892516, 17894949.
Step 3: 3-Phospho-D-glyceroyl phosphate <=> D-Glyceraldehyde 3-phosphate. D-Glyceraldehyde 3-phosphate + Orthophosphate + NAD+ <=> 3-Phospho-D-glyceroyl phosphate + NADH + H+ (R01061, EC 1.2.1.12). Catalysed by glyceraldehyde 3-phosphate dehydrogenase (phosphorylating): 17893536, 17894806, 17899687, 17900036. Alternatively: D-Glyceraldehyde 3-phosphate + Orthophosphate + NADP+ <=> 3-Phospho-D-glyceroyl phosphate + NADPH + H+ (R01063, EC 1.2.1.13). Catalysed by glyceraldehyde-3-phosphate dehydrogenase (NADP+) (phosphorylating): 17885995, 17897550, 17898235.
Step 4: D-Glyceraldehyde 3-phosphate <=> Glycerone phosphate (R01015, EC 5.3.1.1). Catalysed by triosephosphate isomerase (TIM): 17885978, 17887816.
Step 5: D-Glyceraldehyde 3-phosphate + Glycerone phosphate <=> D-Fructose 1,6-bisphosphate. D-Fructose 1,6-bisphosphate <=> Glycerone phosphate + D-Glyceraldehyde 3-phosphate (R01068, EC 4.1.2.13). Catalysed by fructose-bisphosphate aldolase, class I: 17878933, 17879380, 17879798, 17882768, 17886402, 17887009, 17888660, 17889665.
Step 6: D-Fructose 1,6-bisphosphate <=> D-Fructose 6-phosphate. D-Fructose 1,6-bisphosphate + H2O <=> D-Fructose 6-phosphate + Orthophosphate (R00762, EC 3.1.3.11). Catalysed by fructose-1,6-bisphosphatase I: 17874985, 17887135, 17897846.
Step 7: D-Fructose 6-phosphate + D-Glyceraldehyde 3-phosphate <=> D-Erythrose 4-phosphate + D-Xylulose 5-phosphate (R01067, EC 2.2.1.1). Catalysed by transketolase: 17881536, 17885909, 17887628.
Step 8: D-Erythrose 4-phosphate + Glycerone phosphate <=> Sedoheptulose 1,7-bisphosphate. Sedoheptulose 1,7-bisphosphate <=> Glycerone phosphate + D-Erythrose 4-phosphate (R01829, EC 4.1.2.13). Catalysed by fructose-bisphosphate aldolase, class I: 17878933, 17879380, 17879798, 17882768, 17886402, 17887009, 17888660, 17889665.
Step 9: From the product of step 7: D-Erythrose 4-phosphate + D-Fructose 6-phosphate <=> Sedoheptulose 7-phosphate + D-Glyceraldehyde 3-phosphate. Sedoheptulose 7-phosphate + D-Glyceraldehyde 3-phosphate <=> D-Erythrose 4-phosphate + D-Fructose 6-phosphate (R08575, EC 2.2.1.2). Catalysed by transaldolase: 17881465, 17898357.
Step 10: From the product of step 8: Sedoheptulose 1,7-bisphosphate <=> Sedoheptulose 7-phosphate. Sedoheptulose 1,7-bisphosphate + H2O <=> Sedoheptulose 7-phosphate + Orthophosphate (R01845, EC 3.1.3.37). Catalysed by sedoheptulose-bisphosphatase: 17886246.
Step 11: Sedoheptulose 7-phosphate + D-Glyceraldehyde 3-phosphate <=> D-Ribose 5-phosphate + D-Xylulose 5-phosphate (R01641, EC 2.2.1.1). Catalysed by transketolase: 17881536, 17885909, 17887628.
Step 12: D-Ribose 5-phosphate <=> D-Ribulose 5-phosphate (R01056, EC 5.3.1.6). Catalysed by ribose 5-phosphate isomerase A: 17877318, 17884870, 17893815, 17894212.
Step 13: From the product of step 11: D-Xylulose 5-phosphate <=> D-Ribulose 5-phosphate. D-Ribulose 5-phosphate <=> D-Xylulose 5-phosphate (R01529, EC 5.1.3.1). Catalysed by ribulose-phosphate 3-epimerase: 17875421, 17895305.
Step 14: D-Ribulose 5-phosphate <=> D-Ribulose 1,5-bisphosphate. ATP + D-Ribulose 5-phosphate <=> ADP + D-Ribulose 1,5-bisphosphate (R01523, EC 2.7.1.19). Catalysed by phosphoribulokinase: 17899097.

Monolignol biosynthesis, phenylalanine/tyrosine => monolignol (module M00039, complete in this genome)
Step 1: L-Phenylalanine <=> trans-Cinnamate. L-Phenylalanine <=> trans-Cinnamate + Ammonia (R00697, EC 4.3.1.24). Catalysed by phenylalanine ammonia-lyase: 17885805, 17889220, 17892444.
Step 2: trans-Cinnamate <=> 4-Coumarate. trans-Cinnamate + [Reduced NADPH---hemoprotein reductase] + Oxygen <=> 4-Coumarate + [Oxidized NADPH---hemoprotein reductase] + H2O (R02253, EC 1.14.14.91). Catalysed by trans-cinnamate 4-monooxygenase: 17888026.
Step 3: New starting compound: L-Tyrosine <=> 4-Coumarate. Reaction R00737. No gene is listed for this step.
Step 4: 4-Coumarate <=> p-Coumaroyl-CoA. ATP + 4-Coumarate + CoA <=> AMP + Diphosphate + p-Coumaroyl-CoA (R01616, EC 6.2.1.12). Catalysed by 4-coumarate--CoA ligase: 17875950, 17880832, 17884387, 17890764, 17893854, 17895477, 17895671, 17899233.
Step 5: p-Coumaroyl-CoA <=> 4-Hydroxycinnamyl aldehyde. 4-Hydroxycinnamyl aldehyde + CoA + NADP+ <=> p-Coumaroyl-CoA + NADPH + H+ (R01615, EC 1.2.1.44). Catalysed by cinnamoyl-CoA reductase: 17881229, 17894897, 17897690, 17898740.
Step 6: 4-Hydroxycinnamyl aldehyde <=> 4-Coumaryl alcohol. 4-Hydroxycinnamyl aldehyde + NADPH + H+ <=> 4-Coumaryl alcohol + NADP+ (R07437, EC 1.1.1.195). Catalysed by cinnamyl-alcohol dehydrogenase: 17877561, 17878306, 17878934, 17879311, 17879974, 17888335, 17891448, 17894605; cinnamyl-alcohol dehydrogenase: 17889010, 17898064.
Step 7: From the product of step 4: p-Coumaroyl-CoA <=> 4-Coumaroylshikimate. p-Coumaroyl-CoA + Shikimate <=> CoA + 4-Coumaroylshikimate (R02416, EC 2.3.1.133). Catalysed by shikimate O-hydroxycinnamoyltransferase: 17874809, 17891849, 17896925, 17897083, 17899594.
Step 8: 4-Coumaroylshikimate <=> 5-O-Caffeoylshikimic acid. 4-Coumaroylshikimate + [Reduced NADPH---hemoprotein reductase] + Oxygen <=> 5-O-Caffeoylshikimic acid + [Oxidized NADPH---hemoprotein reductase] + H2O (R06582, EC 1.14.14.96). Catalysed by 5-O-(4-coumaroyl)-D-quinate 3'-monooxygenase: 17887658.
Step 9: 5-O-Caffeoylshikimic acid <=> Caffeoyl-CoA. 5-O-Caffeoylshikimic acid + CoA <=> Caffeoyl-CoA + Shikimate (R07433, EC 2.3.1.133). Catalysed by shikimate O-hydroxycinnamoyltransferase: 17874809, 17891849, 17896925, 17897083, 17899594.
Step 10: Caffeoyl-CoA <=> Feruloyl-CoA. S-Adenosyl-L-methionine + Caffeoyl-CoA <=> S-Adenosyl-L-homocysteine + Feruloyl-CoA (R01942, EC 2.1.1.104). Catalysed by caffeoyl-CoA O-methyltransferase: 17877590, 17877842, 17897946, 17900298.
Step 11: Feruloyl-CoA <=> Coniferyl aldehyde. Coniferyl aldehyde + CoA + NADP+ <=> Feruloyl-CoA + NADPH + H+ (R02193, EC 1.2.1.44). Catalysed by cinnamoyl-CoA reductase: 17881229, 17894897, 17897690, 17898740.
Step 12: Coniferyl aldehyde <=> Coniferyl alcohol. Coniferyl alcohol + NADP+ <=> Coniferyl aldehyde + NADPH + H+ (R02593, EC 1.1.1.195). Catalysed by cinnamyl-alcohol dehydrogenase: 17877561, 17878306, 17878934, 17879311, 17879974, 17888335, 17891448, 17894605; cinnamyl-alcohol dehydrogenase: 17889010, 17898064.
Step 13: From the product of step 11: Coniferyl aldehyde <=> 5-Hydroxyconiferaldehyde. Coniferyl aldehyde + NADPH + H+ + Oxygen <=> 5-Hydroxyconiferaldehyde + NADP+ + H2O (R06572, EC 1.14.13.-). Catalysed by ferulate-5-hydroxylase: 17878895, 17880992.
Step 14: 5-Hydroxyconiferaldehyde <=> Sinapoyl aldehyde. 5-Hydroxyconiferaldehyde + S-Adenosyl-L-methionine <=> Sinapoyl aldehyde + S-Adenosyl-L-homocysteine (R06576, EC 2.1.1.68). Catalysed by caffeic acid 3-O-methyltransferase / acetylserotonin O-methyltransferase / flavone 3'-O-methyltransferase: 17876808, 17896611.
Step 15: Sinapoyl aldehyde <=> Sinapyl alcohol. Sinapyl alcohol + NADP+ <=> Sinapoyl aldehyde + NADPH + H+ (R03918, EC 1.1.1.195). Catalysed by cinnamyl-alcohol dehydrogenase: 17877561, 17878306, 17878934, 17879311, 17879974, 17888335, 17891448, 17894605; cinnamyl-alcohol dehydrogenase: 17889010, 17898064.

Citrate cycle (TCA cycle, Krebs cycle) (module M00009, complete in this genome)
Step 1: Acetyl-CoA + Oxaloacetate <=> Citrate. Citrate + CoA <=> Acetyl-CoA + H2O + Oxaloacetate (R00351, EC 2.3.3.1). Catalysed by citrate synthase: 17885578, 17886202, 17886696, 17888880, 17889833.
Step 2: Citrate <=> Isocitrate. Citrate <=> cis-Aconitate + H2O (R01325, EC 4.2.1.3). Catalysed by aconitate hydratase: 17877899, 17879904, 17893162. Then: Isocitrate <=> cis-Aconitate + H2O (R01900, EC 4.2.1.3). Catalysed by aconitate hydratase: 17877899, 17879904, 17893162. Alternatively: Citrate <=> Isocitrate (R01324, EC 4.2.1.3). Catalysed by aconitate hydratase: 17877899, 17879904, 17893162.
Step 3: Isocitrate <=> 2-Oxoglutarate. Isocitrate + NADP+ <=> Oxalosuccinate + NADPH + H+ (R01899, EC 1.1.1.42). Catalysed by isocitrate dehydrogenase: 17882928, 17895964, 17897825. Then: Oxalosuccinate <=> 2-Oxoglutarate + CO2 (R00268, EC 1.1.1.42). Catalysed by isocitrate dehydrogenase: 17882928, 17895964, 17897825. Alternatively: Isocitrate + NADP+ <=> 2-Oxoglutarate + CO2 + NADPH + H+ (R00267, EC 1.1.1.42). Catalysed by isocitrate dehydrogenase: 17882928, 17895964, 17897825. Alternatively: Isocitrate + NAD+ <=> 2-Oxoglutarate + CO2 + NADH + H+ (R00709, EC 1.1.1.41). Catalysed by isocitrate dehydrogenase (NAD+): 17877466, 17879711, 17884216, 17891010, 17893809.
Step 4: 2-Oxoglutarate + Enzyme N6-(lipoyl)lysine => [Dihydrolipoyllysine-residue succinyltransferase] S-succinyldihydrolipoyllysine. 2-Oxoglutarate + Thiamin diphosphate <=> 3-Carboxy-1-hydroxypropyl-ThPP + CO2 (R00621, EC 1.2.4.2). Catalysed by 2-oxoglutarate dehydrogenase E1 component: 17875115, 17885106. Then: 3-Carboxy-1-hydroxypropyl-ThPP + Enzyme N6-(lipoyl)lysine <=> [Dihydrolipoyllysine-residue succinyltransferase] S-succinyldihydrolipoyllysine + Thiamin diphosphate (R03316, EC 1.2.4.2). Catalysed by 2-oxoglutarate dehydrogenase E1 component: 17875115, 17885106. Alternatively: 2-Oxoglutarate + Enzyme N6-(lipoyl)lysine <=> [Dihydrolipoyllysine-residue succinyltransferase] S-succinyldihydrolipoyllysine + CO2 (R01700, EC 1.2.4.2). Catalysed by 2-oxoglutarate dehydrogenase E1 component: 17875115, 17885106.
Step 5: [Dihydrolipoyllysine-residue succinyltransferase] S-succinyldihydrolipoyllysine => Succinyl-CoA + Enzyme N6-(dihydrolipoyl)lysine. Succinyl-CoA + Enzyme N6-(dihydrolipoyl)lysine <=> CoA + [Dihydrolipoyllysine-residue succinyltransferase] S-succinyldihydrolipoyllysine (R02570, EC 2.3.1.61). Catalysed by 2-oxoglutarate dehydrogenase E2 component (dihydrolipoamide succinyltransferase): 17875617, 17879247.
Step 6: Enzyme N6-(dihydrolipoyl)lysine <=> Enzyme N6-(lipoyl)lysine. Enzyme N6-(dihydrolipoyl)lysine + NAD+ <=> Enzyme N6-(lipoyl)lysine + NADH + H+ (R07618, EC 1.8.1.4). Catalysed by dihydrolipoyl dehydrogenase: 17880512, 17890612, 17893862, 17899685.
Step 7: Succinyl-CoA <=> Succinate. GTP + Succinate + CoA <=> GDP + Orthophosphate + Succinyl-CoA (R00432, EC 6.2.1.4). Catalysed by succinyl-CoA synthetase alpha subunit: 17883642, 17884077; succinyl-CoA synthetase beta subunit: 17893189. Alternatively: ITP + Succinate + CoA <=> IDP + Orthophosphate + Succinyl-CoA (R00727, EC 6.2.1.4). Catalysed by succinyl-CoA synthetase alpha subunit: 17883642, 17884077; succinyl-CoA synthetase beta subunit: 17893189.
Step 8: Succinate <=> Fumarate. Quinone + Succinate <=> Hydroquinone + Fumarate (R02164, EC 1.3.5.1). Catalysed by succinate dehydrogenase (ubiquinone) flavoprotein subunit: 17877268, 17890947; succinate dehydrogenase (ubiquinone) iron-sulfur subunit: 17877323, 17877811, 17886248; succinate dehydrogenase (ubiquinone) cytochrome b560 subunit: 17881200, 17892870; succinate dehydrogenase (ubiquinone) subunit 4: 17890215.
Step 9: Fumarate <=> (S)-Malate. (S)-Malate <=> Fumarate + H2O (R01082, EC 4.2.1.2). Catalysed by fumarate hydratase, class II: 17874964, 17889345.
Step 10: (S)-Malate <=> Oxaloacetate. (S)-Malate + NAD+ <=> Oxaloacetate + NADH + H+ (R00342, EC 1.1.1.37). Catalysed by malate dehydrogenase: 111832567, 17874770, 17875863; malate dehydrogenase: 17885016, 17888110, 17893797, 17900923.

Tocopherol/tocotorienol biosynthesis, homogentisate + phytyl/geranylgeranyl-PP => tocopherol/tocotorienol (module M00112, complete in this genome)
Step 1: Phytyl diphosphate + Homogentisate <=> 2-Methyl-6-phytylquinol. Phytyl diphosphate + Homogentisate <=> 2-Methyl-6-phytylquinol + Diphosphate + CO2 (R07500, EC 2.5.1.115). Catalysed by homogentisate phytyltransferase / homogentisate geranylgeranyltransferase: 17890967.
Step 2: 2-Methyl-6-phytylquinol <=> 2,3-Dimethyl-5-phytylquinol. 2-Methyl-6-phytylquinol + S-Adenosyl-L-methionine <=> 2,3-Dimethyl-5-phytylquinol + S-Adenosyl-L-homocysteine (R07501, EC 2.1.1.295). Catalysed by MPBQ/MSBQ methyltransferase: 17887229.
Step 3: 2,3-Dimethyl-5-phytylquinol <=> gamma-Tocopherol (R07502, EC 5.5.1.24). Catalysed by tocopherol cyclase: 17877607.
Step 4: gamma-Tocopherol <=> alpha-Tocopherol. S-Adenosyl-L-methionine + gamma-Tocopherol <=> S-Adenosyl-L-homocysteine + alpha-Tocopherol (R07236, EC 2.1.1.95). Catalysed by tocopherol O-methyltransferase: 17896175.
Step 5: From the product of step 1: 2-Methyl-6-phytylquinol <=> delta-Tocopherol (R07503, EC 5.5.1.24). Catalysed by tocopherol cyclase: 17877607.
Step 6: delta-Tocopherol <=> beta-Tocopherol. delta-Tocopherol + S-Adenosyl-L-methionine <=> beta-Tocopherol + S-Adenosyl-L-homocysteine (R07504, EC 2.1.1.95). Catalysed by tocopherol O-methyltransferase: 17896175.
Step 7: From the substrate of step 1: Geranylgeranyl diphosphate + Homogentisate <=> 6-Geranylgeranyl-2-methylbenzene-1,4-diol. Geranylgeranyl diphosphate + Homogentisate <=> Diphosphate + 6-Geranylgeranyl-2-methylbenzene-1,4-diol + CO2 (R10708, EC 2.5.1.116). Catalysed by homogentisate phytyltransferase / homogentisate geranylgeranyltransferase: 17890967.
Step 8: 6-Geranylgeranyl-2-methylbenzene-1,4-diol <=> 6-Geranylgeranyl-2,3-dimethylbenzene-1,4-diol. S-Adenosyl-L-methionine + 6-Geranylgeranyl-2-methylbenzene-1,4-diol <=> S-Adenosyl-L-homocysteine + 6-Geranylgeranyl-2,3-dimethylbenzene-1,4-diol (R10710, EC 2.1.1.295). Catalysed by MPBQ/MSBQ methyltransferase: 17887229.
Step 9: 6-Geranylgeranyl-2,3-dimethylbenzene-1,4-diol <=> gamma-Tocotrienol. gamma-Tocotrienol <=> 6-Geranylgeranyl-2,3-dimethylbenzene-1,4-diol (R10624, EC 5.5.1.24). Catalysed by tocopherol cyclase: 17877607.
Step 10: gamma-Tocotrienol <=> alpha-Tocotrienol. S-Adenosyl-L-methionine + gamma-Tocotrienol <=> S-Adenosyl-L-homocysteine + alpha-Tocotrienol (R10491, EC 2.1.1.95). Catalysed by tocopherol O-methyltransferase: 17896175.
Step 11: From the product of step 7: 6-Geranylgeranyl-2-methylbenzene-1,4-diol <=> delta-Tocotrienol. delta-Tocotrienol <=> 6-Geranylgeranyl-2-methylbenzene-1,4-diol (R10623, EC 5.5.1.24). Catalysed by tocopherol cyclase: 17877607.
Step 12: delta-Tocotrienol <=> beta-Tocotrienol. S-Adenosyl-L-methionine + delta-Tocotrienol <=> S-Adenosyl-L-homocysteine + beta-Tocotrienol (R10492, EC 2.1.1.95). Catalysed by tocopherol O-methyltransferase: 17896175.

Tetrahydrofolate biosynthesis, GTP => THF (module M00126, complete in this genome)
Step 1: GTP <=> Formamidopyrimidine nucleoside triphosphate. GTP + H2O <=> Formamidopyrimidine nucleoside triphosphate (R00428, EC 3.5.4.16). Catalysed by GTP cyclohydrolase IA: 17892040.
Step 2: Formamidopyrimidine nucleoside triphosphate <=> 2,5-Diaminopyrimidine nucleoside triphosphate. Formamidopyrimidine nucleoside triphosphate + H2O <=> 2,5-Diaminopyrimidine nucleoside triphosphate + Formate (R05046, EC 3.5.4.16). Catalysed by GTP cyclohydrolase IA: 17892040.
Step 3: 2,5-Diaminopyrimidine nucleoside triphosphate <=> 2,5-Diamino-6-(5'-triphosphoryl-3',4'-trihydroxy-2'-oxopentyl)-amino-4-oxopyrimidine (R05048, EC 3.5.4.16). Catalysed by GTP cyclohydrolase IA: 17892040.
Step 4: 2,5-Diamino-6-(5'-triphosphoryl-3',4'-trihydroxy-2'-oxopentyl)-amino-4-oxopyrimidine <=> 7,8-Dihydroneopterin 3'-triphosphate. 7,8-Dihydroneopterin 3'-triphosphate + H2O <=> 2,5-Diamino-6-(5'-triphosphoryl-3',4'-trihydroxy-2'-oxopentyl)-amino-4-oxopyrimidine (R04639, EC 3.5.4.16). Catalysed by GTP cyclohydrolase IA: 17892040.
Step 5: 7,8-Dihydroneopterin 3'-triphosphate <=> Dihydroneopterin phosphate. Reaction R04638. No gene is listed for this step.
Step 6: Dihydroneopterin phosphate <=> 7,8-Dihydroneopterin. Reaction R04621. No gene is listed for this step.
  Alternative to steps 5-6: 7,8-Dihydroneopterin 3'-triphosphate <=> 7,8-Dihydroneopterin. 7,8-Dihydroneopterin 3'-triphosphate + 3 H2O <=> 7,8-Dihydroneopterin + 3 Orthophosphate (R04620, EC 3.1.3.1). Catalysed by alkaline phosphatase D: 17875249.
Step 7: 7,8-Dihydroneopterin <=> 6-(Hydroxymethyl)-7,8-dihydropterin. 7,8-Dihydroneopterin <=> Glycolaldehyde + 6-(Hydroxymethyl)-7,8-dihydropterin (R03504, EC 4.1.2.25). Catalysed by 7,8-dihydroneopterin aldolase/epimerase/oxygenase: 17875655, 17891912.
Step 8: 6-(Hydroxymethyl)-7,8-dihydropterin <=> 6-Hydroxymethyl-7,8-dihydropterin diphosphate. ATP + 6-(Hydroxymethyl)-7,8-dihydropterin <=> AMP + 6-Hydroxymethyl-7,8-dihydropterin diphosphate (R03503, EC 2.7.6.3). Catalysed by 2-amino-4-hydroxy-6-hydroxymethyldihydropteridine diphosphokinase / dihydropteroate synthase: 17880032.
Step 9: From the product of step 7: 6-(Hydroxymethyl)-7,8-dihydropterin <=> Dihydropteroate. 6-(Hydroxymethyl)-7,8-dihydropterin + 4-Aminobenzoate <=> Dihydropteroate + H2O (R03066, EC 2.5.1.15). Catalysed by 2-amino-4-hydroxy-6-hydroxymethyldihydropteridine diphosphokinase / dihydropteroate synthase: 17880032.
Step 10: From the product of step 8: 6-Hydroxymethyl-7,8-dihydropterin diphosphate <=> Dihydropteroate. 6-Hydroxymethyl-7,8-dihydropterin diphosphate + 4-Aminobenzoate <=> Diphosphate + Dihydropteroate (R03067, EC 2.5.1.15). Catalysed by 2-amino-4-hydroxy-6-hydroxymethyldihydropteridine diphosphokinase / dihydropteroate synthase: 17880032.
Step 11: Dihydropteroate <=> Dihydrofolate. ATP + Dihydropteroate + L-Glutamate <=> ADP + Orthophosphate + Dihydrofolate (R02237, EC 6.3.2.12, 6.3.2.17). Catalysed by folylpolyglutamate synthase: 17884487, 17885341, 17892169; dihydrofolate synthase: 17879364.
Step 12: Dihydrofolate <=> Tetrahydrofolate. Tetrahydrofolate + NAD+ <=> Dihydrofolate + NADH + H+ (R00936, EC 1.5.1.3). Catalysed by dihydrofolate reductase / thymidylate synthase: 17877840, 17887860, 17891157. Alternatively: Tetrahydrofolate + NADP+ <=> Dihydrofolate + NADPH + H+ (R00939, EC 1.5.1.3). Catalysed by dihydrofolate reductase / thymidylate synthase: 17877840, 17887860, 17891157.

Pentose phosphate pathway (Pentose phosphate cycle) (module M00004, complete in this genome)
Step 1: beta-D-Glucose 6-phosphate <=> D-Glucono-1,5-lactone 6-phosphate. beta-D-Glucose 6-phosphate + NADP+ <=> D-Glucono-1,5-lactone 6-phosphate + NADPH + H+ (R02736, EC 1.1.1.363, 1.1.1.49). Catalysed by glucose-6-phosphate 1-dehydrogenase: 17877582, 17877944, 17882128, 17887291, 17898694, 17899849. Alternatively: beta-D-Glucose 6-phosphate + NAD+ <=> D-Glucono-1,5-lactone 6-phosphate + NADH + H+ (R10907, EC 1.1.1.363). Catalysed by glucose-6-phosphate 1-dehydrogenase: 17877582, 17877944, 17882128, 17887291, 17898694, 17899849.
Step 2: D-Glucono-1,5-lactone 6-phosphate <=> 6-Phospho-D-gluconate. D-Glucono-1,5-lactone 6-phosphate + H2O <=> 6-Phospho-D-gluconate (R02035, EC 3.1.1.31). Catalysed by 6-phosphogluconolactonase: 17882132, 17882486, 17884272, 17898004.
Step 3: 6-Phospho-D-gluconate <=> D-Ribulose 5-phosphate. 6-Phospho-D-gluconate + NADP+ <=> D-Ribulose 5-phosphate + CO2 + NADPH + H+ (R01528, EC 1.1.1.44). Catalysed by 6-phosphogluconate dehydrogenase: 17877984, 17891102, 17894748. Alternatively: 6-Phospho-D-gluconate + NAD+ <=> D-Ribulose 5-phosphate + CO2 + NADH + H+ (R10221, EC 1.1.1.343). Catalysed by 6-phosphogluconate dehydrogenase: 17877984, 17891102, 17894748.
Step 4: D-Ribulose 5-phosphate <=> D-Xylulose 5-phosphate. Reaction R01529 (17875421, 17895305), as in step 13 of module M00165.
Step 5: From the product of step 3: D-Ribulose 5-phosphate <=> D-Ribose 5-phosphate. Reaction R01056 (17877318, 17884870, 17893815, 17894212), as in step 12 of module M00165.
Step 6: D-Ribose 5-phosphate + D-Xylulose 5-phosphate <=> Sedoheptulose 7-phosphate + D-Glyceraldehyde 3-phosphate. Reaction R01641 (17881536, 17885909, 17887628), as in step 11 of module M00165.
Step 7: Sedoheptulose 7-phosphate + D-Glyceraldehyde 3-phosphate <=> D-Erythrose 4-phosphate + D-Fructose 6-phosphate. Reaction R08575 (17881465, 17898357), as in step 9 of module M00165.
Step 8: D-Erythrose 4-phosphate + D-Xylulose 5-phosphate <=> D-Fructose 6-phosphate + D-Glyceraldehyde 3-phosphate. Reaction R01067 (17881536, 17885909, 17887628), as in step 7 of module M00165.
Step 9: D-Fructose 6-phosphate <=> alpha-D-Glucose 6-phosphate. alpha-D-Glucose 6-phosphate <=> D-Fructose 6-phosphate (R13199, EC 5.3.1.9). Catalysed by glucose-6-phosphate isomerase: 17875467, 17879752.
Step 10: alpha-D-Glucose 6-phosphate <=> beta-D-Glucose 6-phosphate (R02739, EC 5.1.3.15, 5.3.1.9). Catalysed by glucose-6-phosphate 1-epimerase: 17876382, 17876434, 17877647, 17879899, 17884276, 17886421, 17891262; glucose-6-phosphate isomerase: 17875467, 17879752.

Valine/isoleucine biosynthesis, pyruvate => valine / 2-oxobutanoate => isoleucine (module M00019, complete in this genome)
Step 1: Pyruvate <=> (S)-2-Acetolactate. (S)-2-Acetolactate + CO2 <=> 2 Pyruvate (R00226, EC 2.2.1.6). Catalysed by acetolactate synthase I/II/III large subunit: 17887103; acetolactate synthase I/III small subunit: 17881944, 17888744.
Step 2: (S)-2-Acetolactate <=> 3-Hydroxy-3-methyl-2-oxobutanoic acid (R05071, EC 1.1.1.86). Catalysed by ketol-acid reductoisomerase: 17884982.
Step 3: 3-Hydroxy-3-methyl-2-oxobutanoic acid => (R)-2,3-Dihydroxy-3-methylbutanoate. (R)-2,3-Dihydroxy-3-methylbutanoate + NADP+ <=> 3-Hydroxy-3-methyl-2-oxobutanoic acid + NADPH + H+ (R04440, EC 1.1.1.86). Catalysed by ketol-acid reductoisomerase: 17884982.
  Alternative to steps 2-3: (S)-2-Acetolactate => (R)-2,3-Dihydroxy-3-methylbutanoate. (R)-2,3-Dihydroxy-3-methylbutanoate + NADP+ <=> (S)-2-Acetolactate + NADPH + H+ (R04439, EC 1.1.1.86). Catalysed by ketol-acid reductoisomerase: 17884982.
Step 4: (R)-2,3-Dihydroxy-3-methylbutanoate <=> 3-Methyl-2-oxobutanoic acid. (R)-2,3-Dihydroxy-3-methylbutanoate <=> 3-Methyl-2-oxobutanoic acid + H2O (R04441, EC 4.2.1.9). Catalysed by dihydroxy-acid dehydratase: 17891932.
Step 5: 3-Methyl-2-oxobutanoic acid <=> L-Valine. L-Valine + 2-Oxoglutarate <=> 3-Methyl-2-oxobutanoic acid + L-Glutamate (R01214, EC 2.6.1.42). Catalysed by branched-chain amino acid aminotransferase: 17887394, 17887752, 17896929, 17897778, 17900156, 17900879.
Step 6: New starting compound: 2-Oxobutanoate <=> (S)-2-Aceto-2-hydroxybutanoate. Pyruvate + 2-Oxobutanoate <=> (S)-2-Aceto-2-hydroxybutanoate + CO2 (R08648, EC 2.2.1.6). Catalysed by acetolactate synthase I/II/III large subunit: 17887103; acetolactate synthase I/III small subunit: 17881944, 17888744.
Step 7: (S)-2-Aceto-2-hydroxybutanoate <=> (R)-3-Hydroxy-3-methyl-2-oxopentanoate (R05069, EC 1.1.1.86). Catalysed by ketol-acid reductoisomerase: 17884982.
Step 8: (R)-3-Hydroxy-3-methyl-2-oxopentanoate => (R)-2,3-Dihydroxy-3-methylpentanoate. (R)-2,3-Dihydroxy-3-methylpentanoate + NADP+ <=> (R)-3-Hydroxy-3-methyl-2-oxopentanoate + NADPH + H+ (R05068, EC 1.1.1.86). Catalysed by ketol-acid reductoisomerase: 17884982.
Step 9: (R)-2,3-Dihydroxy-3-methylpentanoate <=> (S)-3-Methyl-2-oxopentanoic acid. (R)-2,3-Dihydroxy-3-methylpentanoate <=> (S)-3-Methyl-2-oxopentanoic acid + H2O (R05070, EC 4.2.1.9). Catalysed by dihydroxy-acid dehydratase: 17891932.
Step 10: (S)-3-Methyl-2-oxopentanoic acid <=> L-Isoleucine. L-Isoleucine + 2-Oxoglutarate <=> (S)-3-Methyl-2-oxopentanoic acid + L-Glutamate (R02199, EC 2.6.1.42). Catalysed by branched-chain amino acid aminotransferase: 17887394, 17887752, 17896929, 17897778, 17900156, 17900879.

Glycolysis (Embden-Meyerhof pathway), glucose => pyruvate (module M00001, complete in this genome)
Step 1: alpha-D-Glucose <=> alpha-D-Glucose 6-phosphate. ATP + alpha-D-Glucose <=> ADP + alpha-D-Glucose 6-phosphate (R01786, EC 2.7.1.1). Catalysed by hexokinase: 17880070, 17880873, 17891119, 17891428, 17897056, 17899502.
Step 2: alpha-D-Glucose 6-phosphate <=> D-Fructose 6-phosphate. Reaction R13199 (17875467, 17879752), as in step 9 of module M00004.
Step 3: D-Fructose 6-phosphate <=> D-Fructose 1,6-bisphosphate. ATP + D-Fructose 6-phosphate <=> ADP + D-Fructose 1,6-bisphosphate (R00756, EC 2.7.1.11). Catalysed by 6-phosphofructokinase 1: 17876211, 17876359, 17877540, 17878303, 17878415, 17887100, 17890192.
Step 4: D-Fructose 1,6-bisphosphate <=> Glycerone phosphate + D-Glyceraldehyde 3-phosphate. Reaction R01068 (17878933, 17879380, 17879798, 17882768, 17886402, 17887009, 17888660, 17889665), as in step 5 of module M00165.
Step 5: Glycerone phosphate <=> D-Glyceraldehyde 3-phosphate. Reaction R01015 (17885978, 17887816), as in step 4 of module M00165.
Step 6: D-Glyceraldehyde 3-phosphate <=> 3-Phospho-D-glyceroyl phosphate. Reaction R01061 (17893536, 17894806, 17899687, 17900036), as in step 3 of module M00165. Alternatively: Reaction R01063 (17885995, 17897550, 17898235), as in step 3 of module M00165.
Step 7: 3-Phospho-D-glyceroyl phosphate <=> 3-Phospho-D-glycerate. Reaction R01512 (17892516, 17894949), as in step 2 of module M00165.
Step 8: 3-Phospho-D-glycerate <=> 2-Phospho-D-glycerate. 2-Phospho-D-glycerate <=> 3-Phospho-D-glycerate (R01518, EC 5.4.2.11, 5.4.2.12). Catalysed by 2,3-bisphosphoglycerate-dependent phosphoglycerate mutase: 17896406, 17898245; 2,3-bisphosphoglycerate-independent phosphoglycerate mutase: 17890745, 17899490; 2,3-bisphosphoglycerate-dependent phosphoglycerate mutase: 17886919.
Step 9: 2-Phospho-D-glycerate <=> Phosphoenolpyruvate. 2-Phospho-D-glycerate <=> Phosphoenolpyruvate + H2O (R00658, EC 4.2.1.11). Catalysed by enolase 1/2/3: 111832036, 17886426, 17889501, 17889956.
Step 10: Phosphoenolpyruvate <=> Pyruvate. ATP + Pyruvate <=> ADP + Phosphoenolpyruvate (R00200, EC 2.7.1.40). Catalysed by pyruvate kinase: 111830727, 17875041, 17876091, 17876756, 17877825, 17883233, 17885076, 17885232, 17888500, 17891034, 17893703, 17900850.

Lycopene biosynthesis, geranylgeranyl-PP => lycopene (module M00097, complete in this genome)
Step 1: Geranylgeranyl diphosphate <=> Prephytoene diphosphate. 2 Geranylgeranyl diphosphate <=> Diphosphate + Prephytoene diphosphate (R02065, EC 2.5.1.32). Catalysed by 15-cis-phytoene synthase: 17884004.
Step 2: Prephytoene diphosphate <=> 15-cis-Phytoene. Prephytoene diphosphate <=> Diphosphate + 15-cis-Phytoene (R04218, EC 2.5.1.32). Catalysed by 15-cis-phytoene synthase: 17884004.
Step 3: 15-cis-Phytoene <=> 15,9'-dicis-Phytofluene. 15-cis-Phytoene + Plastoquinone <=> 15,9'-dicis-Phytofluene + Plastoquinol (R09653, EC 1.3.5.5). Catalysed by 15-cis-phytoene desaturase: 17878253.
Step 4: 15,9'-dicis-Phytofluene <=> 9,15,9'-tricis-zeta-Carotene. 15,9'-dicis-Phytofluene + Plastoquinone <=> 9,15,9'-tricis-zeta-Carotene + Plastoquinol (R09654, EC 1.3.5.5). Catalysed by 15-cis-phytoene desaturase: 17878253.
Step 5: 9,15,9'-tricis-zeta-Carotene <=> 9,9'-dicis-zeta-Carotene (R09655, EC 5.2.1.12). Catalysed by zeta-carotene isomerase: 17899102.
Step 6: 9,9'-dicis-zeta-Carotene <=> 7,9,9'-tricis-Neurosporene. 9,9'-dicis-zeta-Carotene + Quinone <=> 7,9,9'-tricis-Neurosporene + Hydroquinone (R09656, EC 1.3.5.6). Catalysed by zeta-carotene desaturase: 17893635.
Step 7: 7,9,9'-tricis-Neurosporene <=> 7,9,7',9'-tetracis-Lycopene. 7,9,9'-tricis-Neurosporene + Quinone <=> 7,9,7',9'-tetracis-Lycopene + Hydroquinone (R09658, EC 1.3.5.6). Catalysed by zeta-carotene desaturase: 17893635.
Step 8: 7,9,7',9'-tetracis-Lycopene <=> Lycopene (R07512, EC 5.2.1.13). Catalysed by prolycopene isomerase: 17899122.
Step 9: From the product of step 2: 15-cis-Phytoene <=> all-trans-Phytofluene. Reaction R09692. No gene is listed for this step.
Step 10: all-trans-Phytofluene <=> all-trans-zeta-Carotene. all-trans-Phytofluene + Acceptor <=> all-trans-zeta-Carotene + Reduced acceptor (R04787, EC 1.3.5.5). Catalysed by 15-cis-phytoene desaturase: 17878253.
Step 11: all-trans-zeta-Carotene <=> all-trans-Neurosporene. all-trans-zeta-Carotene + Reduced acceptor + Oxygen <=> all-trans-Neurosporene + 2 H2O + Acceptor (R04798, EC 1.3.5.6). Catalysed by zeta-carotene desaturase: 17893635.
Step 12: all-trans-Neurosporene <=> Lycopene. all-trans-Neurosporene + Reduced acceptor + Oxygen <=> Lycopene + Acceptor + 2 H2O (R04800, EC 1.3.5.6). Catalysed by zeta-carotene desaturase: 17893635.

Photorespiration (module M00532, complete in this genome)
Step 1: D-Ribulose 1,5-bisphosphate <=> 2-Phosphoglycolate + 3-Phospho-D-glycerate. D-Ribulose 1,5-bisphosphate + Oxygen <=> 3-Phospho-D-glycerate + 2-Phosphoglycolate (R03140, EC 4.1.1.39). Catalysed by ribulose-bisphosphate carboxylase large chain: rbcL; ribulose-bisphosphate carboxylase small chain: 17878197, 17878658, 17879562, 17895103.
Step 2: 2-Phosphoglycolate <=> Glycolate. 2-Phosphoglycolate + H2O <=> Glycolate + Orthophosphate (R01334, EC 3.1.3.18). Catalysed by phosphoglycolate phosphatase: 17876528, 17880237.
Step 3: Glycolate + Oxygen <=> Glyoxylate + Hydrogen peroxide (R00475, EC 1.1.3.15). Catalysed by (S)-2-hydroxy-acid oxidase: 17878827, 17891259, 17892610, 17893193, 17895117.
